One subsystem of Path2Models BMID000000140314, a genome-scale metabolic model of Thermosphaera aggregans (strain DSM 11486 / M11TL): 6 reactions and 3 genes.
The model assigns no subsystems; reactions are grouped by the KEGG pathway of their KEGG reaction, so a group may be only a fragment of its pathway. Arrows are two-way because the pipeline did not curate directions.

- 3,4-dihydroxyphenylethyleneglycol + NAD(+) <-> H(+) + NADH(2-) + 3,4-dihydroxymandelaldehyde in the intracellular. 3,4-dihydroxyphenylethyleneglycol:NAD+ oxidoreductase (EC 1.1.1.1), encoded by TAGG_RS04555.
- H(+) + L-dopa zwitterion <-> CO(2) + dopamine in the intracellular. 3,4-Dihydroxy-L-phenylalanine carboxy-lyase (EC 4.1.1.25, 4.1.1.28), encoded by mfnA.
- H(+) + L-tyrosine zwitterion <-> CO(2) + tyramine in the intracellular. L-tyrosine carboxy-lyase (tyramine-forming) (EC 4.1.1.25, 4.1.1.28), encoded by mfnA.
- 2-oxoglutarate + L-tyrosine zwitterion <-> 3-(4-hydroxyphenyl)pyruvate + L-glutamate in the intracellular. L-tyrosine:2-oxoglutarate aminotransferase (EC 2.6.1.1, 2.6.1.5, 2.6.1.57, 2.6.1.9), encoded by TAGG_RS03320.
- H(+) + H2O + dioxygen + L-tyrosine zwitterion <-> H(+) + NH4(+) + 3-(4-hydroxyphenyl)pyruvate + hydrogen peroxide in the intracellular. L-Tyrosine:oxygen oxidoreductase (deaminating) (EC 1.4.3.2), encoded by TAGG_RS03320.
- pyruvate + L-tyrosine zwitterion <-> 3-(4-hydroxyphenyl)pyruvate + L-alanine zwitterion in the intracellular. L-tyrosine:pyruvate aminotransferase (EC 2.6.1.58), encoded by TAGG_RS03320.

Genes: TAGG_RS04555, mfnA, TAGG_RS03320

Subsystem: Tyrosine metabolism